One subsystem of testModelManipulation (opencobra/cobratoolbox), a genome-scale metabolic model of Escherichia coli str. K-12 substr. MG1655: 10 reactions and 11 genes.

reaction | equation | compartment | EC | gene rule | PMID
Trans-aconitate methyltransferase | acon-T + S-Adenosyl-L-methionine -> E-3-carboxy-2-pentenedioate 6-methyl ester + S-Adenosyl-L-homocysteine | cytosol | 2.1.1.144 | tam [b1519] | -
ATP maintenance requirement | ATP C10H12N5O13P3 + H2O -> ADP C10H12N5O10P2 + H+ + Phosphate | cytosol | 3.6.1.15, 3.6.1.3, 3.6.1.5 | - | -
Betaine-aldehyde dehydrogenase | Betaine aldehyde + H2O + NAD+ -> Glycine betaine + 2 H+ + NADH | cytosol | 1.2.1.8 | betB [b0312] | -
Betaine-aldehyde dehydrogenase | Betaine aldehyde + H2O + NADP+ -> Glycine betaine + 2 H+ + NADPH | cytosol | 1.2.1.8 | betB [b0312] | -
Catalase | 2 Hydrogen peroxide -> 2 H2O + O2 | cytosol | 1.11.1.21, 1.11.1.6 | katE [b1732] or katG [b3942] | -
Cyanide sulfurtransferase | Hydrogen cyanide + Thiosulfate -> H+ + Sulfite + Thiocyanate | cytosol | 2.8.1.1 | glpE [b3425] | -
HCO3 equilibration reaction | CO2 + H2O -> H+ + Bicarbonate | cytosol | 4.2.1.1 | cynT [b0339] or can [b0126] | -
HCO3 equilibration reaction | H+ + Bicarbonate -> CO2 + H2O | cytosol | 4.2.1.1 | cynT [b0339] or can [b0126] | -
Selenophosphate synthase | ATP C10H12N5O13P3 + H2O + Selenide -> AMP C10H12N5O7P + Phosphate + Selenophosphate | cytosol | 2.7.9.3 | selD [b1764] | -
Superoxide dismutase | 2 H+ + 2 Superoxide anion -> Hydrogen peroxide + O2 | cytosol | 1.15.1.1 | sodA [b3908] or sodB [b1656] or sodC [b1646] | -

Subsystem: Unassigned